One subsystem of AGORA2 Escherichia coli DEC7C, a genome-scale metabolic model of Escherichia coli DEC7C, version 2.01: 6 reactions and 2 genes.

- Cholate + Nicotinamide adenine dinucleotide <-> 3alpha,12alpha-Dihydroxy-7-oxo-5beta-cholanate + proton + Nicotinamide adenine dinucleotide - reduced in the cytosol. 7-alpha-hydroxysteroid dehydrogenase, no gene assigned.
- Cholate [periplasm] + Nicotinamide adenine dinucleotide [cytosol] <-> 3alpha,12alpha-Dihydroxy-7-oxo-5beta-cholanate [periplasm] + proton [cytosol] + Nicotinamide adenine dinucleotide - reduced [cytosol]. 7-alpha hydroxysteroid dehydrogenase, NAD+ dependent, cholate specific, periplasmatic, no gene assigned.
- chenodeoxycholate [periplasm] + Nicotinamide adenine dinucleotide [cytosol] <-> 7-Dehydrochenodeoxycholate [periplasm] + proton [cytosol] + Nicotinamide adenine dinucleotide - reduced [cytosol]. 7-alpha hydroxysteroid dehydrogenase, NAD+ dependent, chenodeoxycholate specific, periplasmatic, no gene assigned.
- Glycodeoxycholic Acid + Water -> deoxycholic acid + Glycine + proton in the periplasm. Glycodeoxycholate hydrolysis by bile salt hydrolase (EC 3.5.1.24), periplasmatic, no gene assigned.
- 3alpha,7alpha,12alpha,24-Tetrahydroxy-5beta-cholestanoyl-CoA + Nicotinamide adenine dinucleotide <-> 3alpha,7alpha,12alpha-trihydroxy-24-oxo-5beta-cholestan-26-oyl-CoA(4-) + proton + Nicotinamide adenine dinucleotide - reduced in the cytosol. rxn03289, encoded by ECDEC7C_RS03595 or ECDEC7C_RS11465.
- Water + Taurodeoxycholic acid -> deoxycholic acid + Taurine in the periplasm. Taurodeoxycholate hydrolysis by bile salt hydrolase (EC 3.5.1.24), periplasmatic, no gene assigned.

Genes: ECDEC7C_RS03595, ECDEC7C_RS11465

Subsystem: Bile acid metabolism